AGORA 1.03 Clostridium difficile R20291: Purine catabolism
Organism: Clostridium difficile R20291
11 reactions and 18 genes.

1. 5aizc decarboxylase (5AIZCDC)
   5-amino-1-(5-phospho-D-ribosyl)imidazole-4-carboxylate + proton -> 5-amino-1-(5-phospho-D-ribosyl)imidazole + carbon dioxide  (cytosol)
   Genes: 645463.20.peg.234

2. Adenosine Deaminase (ADA), EC 3.5.4.4
   Adenosine + Water + proton -> Inosine + Ammonium  (cytosol)
   Genes: 645463.20.peg.1773

3. Purine-Nucleoside Phosphorylase (Inosine) (PUNP5), EC 2.4.2.1, 2.4.2.15
   Inosine + hydrogenphosphate <-> Hypoxanthine + alpha-D-Ribose 1-phosphate  (cytosol)
   Genes: 645463.20.peg.1138

4. Purine-Nucleoside Phosphorylase (Deoxyinosine) (PUNP6), EC 2.4.2.1, 2.4.2.4
   Deoxyinosine + hydrogenphosphate <-> 2-Deoxy-D-ribose 1-phosphate + Hypoxanthine  (cytosol)
   Genes: 645463.20.peg.1138

5. Purine-Nucleoside Phosphorylase (Deoxyadenosine) (PUNP2), EC 2.4.2.1
   2-deoxyadenosine + hydrogenphosphate <-> 2-Deoxy-D-ribose 1-phosphate + Adenine  (cytosol)
   Genes: 645463.20.peg.1138

6. Purine-Nucleoside Phosphorylase (Deoxyguanosine) (PUNP4), EC 2.4.2.1, 2.4.2.4
   Deoxyguanosine + hydrogenphosphate <-> 2-Deoxy-D-ribose 1-phosphate + Guanine  (cytosol)
   Genes: 645463.20.peg.1138

7. Guanine Deaminase (GUAD), EC 3.5.4.3
   Guanine + Water + proton -> Ammonium + Xanthine  (cytosol)
   Genes: 645463.20.peg.3268 or 645463.20.peg.2154 or 645463.20.peg.1680

8. xanthine phosphoribosyltransferase (XPPT), EC 2.4.2.22, 2.4.2.8
   5-Phospho-alpha-D-ribose 1-diphosphate + Xanthine -> Diphosphate + Xanthosine 5-phosphate  (cytosol)
   Genes: (645463.20.peg.2774 or 645463.20.peg.3328) or 645463.20.peg.2396

9. Xanthine:NAD+ Oxidoreductase (r0502)
   Water + Nicotinamide adenine dinucleotide + Xanthine -> proton + Nicotinamide adenine dinucleotide - reduced + Urate  (cytosol)
   Genes: (645463.20.peg.2146 or 645463.20.peg.2173 or 645463.20.peg.2152) and (645463.20.peg.2159 or 645463.20.peg.3264) and (645463.20.peg.2160 or 645463.20.peg.2172 or 645463.20.peg.2153 or 645463.20.peg.3264)

10. Purine-Nucleoside Phosphorylase (Guanosine) (PUNP3), EC 2.4.2.1, 2.4.2.15
   Guanosine + hydrogenphosphate <-> Guanine + alpha-D-Ribose 1-phosphate  (cytosol)
   Genes: 645463.20.peg.1138

11. 5-Nucleotidase (IMP) (NTD11), EC 3.1.3.5, 3.1.3.99
   Water + IMP -> Inosine + hydrogenphosphate  (cytosol)
   Genes: 645463.20.peg.2617